Photobacterium profundum SS9 SEED model (ModelSEED/ProjectNotebooks): Histidine Degradation
Organism: Photobacterium profundum SS9
4 reactions and 4 genes.

- L-Glutamate + Formamide => H2O + N-Formimino-L-glutamate in the cytosol. N-Formimino-L-glutamate formiminohydrolase (EC 3.5.3.8), encoded by peg.4437.
- H2O + 4-Imidazolone-5-propanoate => N-Formimino-L-glutamate in the cytosol. 4-imidazolone-5-propanoate amidohydrolase (EC 3.5.2.7), encoded by peg.4436.
- 4-Imidazolone-5-propanoate <=> H2O + Urocanate in the cytosol. 4,5-Dihydro-4-oxo-5-imidazolepropanoate hydro-lyase (EC 4.2.1.49), encoded by peg.4438.
- L-Histidine => NH3 + Urocanate in the cytosol. L-Histidine ammonia-lyase (EC 4.3.1.3), encoded by peg.4439.

Genes: peg.4437, peg.4436, peg.4438, peg.4439